Path2Models BMID000000141198: Streptomycin biosynthesis
Organism: Corynebacterium aurimucosum (strain ATCC 700975 / DSM 44827 / CN-1)
8 reactions and 10 genes.
The model assigns no subsystems; reactions are grouped by the KEGG pathway of their KEGG reaction, so a group may be only a fragment of its pathway. Arrows are two-way because the pipeline did not curate directions.

1. ATP:D-glucose 6-phosphotransferase, EC 2.7.1.1, 2.7.1.2
   H(+) + beta-D-glucose 6-phosphate(2-) + ADP <=> ATP + D-glucopyranose  (intracellular)
   Genes: CAURI_RS08810

2. dTDP-6-deoxy-L-talose:NADP+ 4-oxidoreductase, EC 1.1.1.133, 1.1.1.134
   H(+) + dTDP-4-dehydro-6-deoxy-L-mannose(2-) + NADPH <=> NADP(+) + dTDP-6-deoxy-beta-L-mannose  (intracellular)
   Genes: CAURI_RS01420 or MetaCyc_GMCS_1158_MONOMER

3. dTDP-4-dehydro-6-deoxy-D-glucose 3,5-epimerase, EC 5.1.3.13
   dTDP-4-dehydro-6-deoxy-L-mannose(2-) <=> dTDP-4-dehydro-6-deoxy-alpha-D-glucose  (intracellular)
   Genes: CAURI_RS01420 or MetaCyc_GMCS_1158_MONOMER

4. dTDPglucose 4,6-hydro-lyase, EC 4.2.1.46
   H2O + dTDP-4-dehydro-6-deoxy-alpha-D-glucose <=> dTDP-alpha-D-glucose  (intracellular)
   Genes: rfbB or MetaCyc_GMCS_1157_MONOMER

5. dTTP:alpha-D-glucose-1-phosphate thymidylyltransferase, EC 2.7.7.24, 2.7.7.33
   H(+) + diphosphate(3-) + dTDP-alpha-D-glucose <=> H(+) + dTTP(3-) + alpha-D-glucose 1-phosphate(2-)  (intracellular)
   Genes: rfbA or MetaCyc_GMCS_1160_MONOMER

6. alpha-D-Glucose 1-phosphate 1,6-phosphomutase, EC 5.4.2.2, 5.4.2.5
   beta-D-glucose 6-phosphate(2-) <=> alpha-D-glucose 1-phosphate(2-)  (intracellular)
   Genes: pgm

7. 1D-myo-inositol-3-phosphate lyase (isomerizing), EC 5.5.1.4
   beta-D-glucose 6-phosphate(2-) <=> 1D-myo-inositol 3-phosphate(2-)  (intracellular)

8. 1D-myo-Inositol 3-phosphate phosphohydrolase, EC 3.1.3.25
   H2O + 1D-myo-inositol 3-phosphate(2-) <=> myo-inositol + phosphate  (intracellular)
   Genes: CAURI_RS08450 or MetaCyc_GMCS_2437_MONOMER